A KEGG organism pathway
Organism: Alteromonas stellipolaris LMG 21856 (Prokaryotes > Bacteria > other Gammaproteobacteria > Alteromonas)
The steps and any description are KEGG's general ones. This genome's genes are matched to them by orthology.

[Reaction sequence 1]
1. D-Glucose 1-phosphate => dTDP-glucose. dTTP + D-Glucose 1-phosphate <=> Diphosphate + dTDP-glucose (R02328, EC 2.7.7.24). Catalysed by glucose-1-phosphate thymidylyltransferase: AOR13_4053.
2. dTDP-glucose => dTDP-4-oxo-6-deoxy-D-glucose. dTDP-glucose <=> dTDP-4-oxo-6-deoxy-D-glucose + H2O (R06513, EC 4.2.1.46). Catalysed by dTDP-glucose 4,6-dehydratase: AOR13_4056.
3. dTDP-4-oxo-6-deoxy-D-glucose <=> dTDP-4-dehydro-beta-L-rhamnose (R06514, EC 5.1.3.13). Catalysed by dTDP-4-dehydrorhamnose 3,5-epimerase: AOR13_4054.
4. dTDP-4-dehydro-beta-L-rhamnose => dTDP-L-rhamnose. dTDP-L-rhamnose + NADP+ <=> dTDP-4-dehydro-beta-L-rhamnose + NADPH + H+ (R02777, EC 1.1.1.133). Catalysed by dTDP-4-dehydrorhamnose reductase: AOR13_4055.

Name of this pathway: Polyketide sugar unit biosynthesis - Alteromonas stellipolaris LMG 21856
KEGG pathway asp00523
Class: Metabolism > Metabolism of terpenoids and polyketides

[Modules complete in this genome]
  dTDP-L-Rha biosynthesis, Glc-1P => dTDP-L-Rha (M00793)
